One subsystem of AGORA2 Lactobacillus paracasei UW1, a genome-scale metabolic model of Lactobacillus paracasei UW1, version 2.01: 10 reactions and 22 genes.
Reactions are grouped by the subsystem they have in other AGORA2 strains.

- 2-Hydroxybutyrate + NAD+ <=> 2-Oxobutanoate + H+ + NADH in the cytoplasm. 2-Hydroxybutyrate:NAD+ Oxidoreductase (EC 1.1.1.27), encoded by WP_003563599.1 or LCAUW1_RS07320 or LCAUW1_RS10430 or LCAUW1_RS01790 or LCAUW1_RS02070 or WP_003662706.1.
- 2-Oxobutanoate + CoA => Formate + Propanoyl-CoA in the cytoplasm. 2-Oxobutanoate formate lyase (EC 2.3.1.54), encoded by LCAUW1_RS06895.
- choloyl-CoA(4-) + Propanoyl-CoA <=> 3alpha,7alpha,12alpha-trihydroxy-24-oxo-5beta-cholestan-26-oyl-CoA(4-) + CoA in the cytoplasm. Propanoyl-CoA:acetyl-CoA C-acyltransferase, encoded by LCAUW1_RS00780 or WP_003600185.1.
- phosphate + Propanoyl-CoA => CoA + Propanoyl phosphate in the cytoplasm. Phosphate acetyltransferase (EC 2.3.1.8), encoded by WP_003578382.1 or LCAUW1_RS08755.
- ADP + Propanoyl phosphate <=> ATP + Propionate in the cytoplasm. Propionate kinase (EC 2.7.2.1), encoded by LCAUW1_RS05695 or WP_003583008.1 or WP_003599568.1 or LCAUW1_RS03420.
- (S)-methylmalonyl-CoA(5-) + Pyruvate <=> Oxaloacetate + Propanoyl-CoA in the cytoplasm. S 2 Methyl 3 oxopropanoyl CoA pyruvate carboxyltransferase, encoded by WP_032787949.1 or LCAUW1_RS0113805.
- Malonyl-CoA + Pyruvate <=> Acetyl-CoA + Oxaloacetate in the cytoplasm. Malonyl CoA pyruvate carboxytransferase, encoded by LCAUW1_RS0113805 or WP_032787949.1.
- Acetoacetate + ATP + CoA => Acetoacetyl-CoA + AMP + Diphosphate in the cytoplasm. Acetoacetyl Coenzyme A:Acetate Coa-Transferase (EC 6.2.1.16), encoded by unknown gene and (LCAUW1_RS02180 or WP_003599894.1).
- H2O + (S)-methylmalonyl-CoA(5-) <=> Methylmalonate + CoA + H+ in the cytoplasm. (S)-Methylmalonyl-CoA hydrolase, encoded by LCAUW1_RS04360.
- CoA + 3-oxopropanoate + NADP+ <=> H+ + Malonyl-CoA + NADPH in the cytoplasm. 3-Oxopropanoate:NADP+ oxidoreductase (decarboxylating, CoA-acetylating), encoded by LCAUW1_RS12610 or WP_003597036.1.

Genes: WP_003563599.1, LCAUW1_RS07320, LCAUW1_RS10430, LCAUW1_RS01790, LCAUW1_RS02070, WP_003662706.1, LCAUW1_RS02180, WP_003599894.1, LCAUW1_RS0113805, WP_032787949.1, LCAUW1_RS04360, LCAUW1_RS12610, WP_003597036.1, LCAUW1_RS06895, LCAUW1_RS05695, WP_003583008.1, WP_003599568.1, LCAUW1_RS03420, LCAUW1_RS00780, WP_003600185.1, WP_003578382.1, LCAUW1_RS08755

Subsystem: Propanoate metabolism